Naphthalene degradation - Shewanella baltica OS185
KEGG pathway sbm00626
Organism: Shewanella baltica OS185 (Prokaryotes > Bacteria > other Gammaproteobacteria > Shewanella)
Projected from a reference pathway through KEGG orthologs, so not all of it need apply to this organism.
Class: Metabolism > Xenobiotics biodegradation and metabolism

## Reactions
  1-Hydroxymethylnaphthalene => 1-Naphthaldehyde. 1-Hydroxymethylnaphthalene + NAD+ <=> 1-Naphthaldehyde + NADH + H+ (R06917, EC 1.1.1.1). Catalysed by S-(hydroxymethyl)glutathione dehydrogenase / alcohol dehydrogenase: Shew185_2408; acetaldehyde dehydrogenase / alcohol dehydrogenase: Shew185_1948; alcohol dehydrogenase: Shew185_1312.
  (2-Naphthyl)methanol => 2-Naphthaldehyde. (2-Naphthyl)methanol + NAD+ <=> 2-Naphthaldehyde + NADH + H+ (R06927, EC 1.1.1.1). Catalysed by S-(hydroxymethyl)glutathione dehydrogenase / alcohol dehydrogenase: Shew185_2408; acetaldehyde dehydrogenase / alcohol dehydrogenase: Shew185_1948; alcohol dehydrogenase: Shew185_1312.
